AGORA2 Escherichia coli O104 H4 str C227 11: Phenylalanine metabolism
Organism: Escherichia coli O104 H4 str C227 11
33 reactions and 40 genes.

reaction | equation | compartment | EC | gene rule | PMID
3-hydroxycinnamate hydroxylase | 3-hydroxycinnamic acid + proton + Nicotinamide adenine dinucleotide - reduced + O2 => 2,3-dihydroxicinnamic acid + Water + Nicotinamide adenine dinucleotide | cytosol | 1.14.13.- | C22711_RS24875 | -
2,3-dihydroxycinnamate 1,2-dioxygenase | 2,3-dihydroxicinnamic acid + O2 => proton + 2-hydroxy-6-ketononatrienedioate | cytosol | 1.13.11.16 | C22711_RS24880 | -
2-hydroxy-6-ketononotrienedioate hydrolase | Water + 2-hydroxy-6-ketononatrienedioate => Fumarate + proton + 2-Oxopent-4-enoate | cytosol | 3.7.1.14 | C22711_RS24885 | -
2-oxopent-4-enoate hydratase | Water + 2-Oxopent-4-enoate => 4-Hydroxy-2-oxopentanoate | cytosol | 4.2.1.80 | C22711_RS24890 or WP_000160720.1 | -
4-hydroxy-2-oxopentanoate aldolase | 4-Hydroxy-2-oxopentanoate => Acetaldehyde + Pyruvate | cytosol | 4.1.3.39 | (WP_001013499.1 or C22711_RS24900) or (C22711_RS24900 or WP_001013499.1) | -
3-(3-hydroxy-phenyl)propionate hydroxylase | 3-(3-hydroxy-phenyl)propionate + proton + Nicotinamide adenine dinucleotide - reduced + O2 => 3-(2,3-Dihydroxyphenyl)propanoate + Water + Nicotinamide adenine dinucleotide | cytosol | 1.14.13.- | C22711_RS24875 | -
2,3-dihydroxypheylpropionate 1,2-dioxygenase | 3-(2,3-Dihydroxyphenyl)propanoate + O2 => proton + 2-Hydroxy-6-oxonona-2,4-diene-1,9-dioate | cytosol | 1.13.11.16 | C22711_RS24880 | -
2-hydroxy-6-ketonona-2,4-dienedioic acid hydrolase | Water + 2-Hydroxy-6-oxonona-2,4-diene-1,9-dioate => proton + 2-Oxopent-4-enoate + Succinate | cytosol | 3.7.1.- | C22711_RS24885 | -
Cinnamate dioxygenase | trans-Cinnamate + proton + Nicotinamide adenine dinucleotide - reduced + O2 => cis-3-(3-carboxyethenyl)-3,5-cyclohexadiene-1,2-diol + Nicotinamide adenine dinucleotide | cytosol | 1.14.12.19, 1.14.12.- | C22711_RS00305 or C22711_RS00300 | -
2,3-dihydroxycinnamate dehydrogenase | cis-3-(3-carboxyethenyl)-3,5-cyclohexadiene-1,2-diol + Nicotinamide adenine dinucleotide => 2,3-dihydroxicinnamic acid + proton + Nicotinamide adenine dinucleotide - reduced | cytosol | 1.3.1.87 | C22711_RS00290 | -
3-deoxy-D-arabino-heptulosonate 7-phosphate synthetase | D-Erythrose 4-phosphate + Water + Phosphoenolpyruvate => 2-Dehydro-3-deoxy-D-arabino-heptonate 7-phosphate + hydrogenphosphate | cytosol | 4.1.2.15 | unknown gene and (C22711_RS13025 or C22711_RS04850 or C22711_RS19660) and unknown gene | -
3-dehydroquinate synthase | 2-Dehydro-3-deoxy-D-arabino-heptonate 7-phosphate => 3-Dehydroquinate + hydrogenphosphate | cytosol | 4.2.3.4 | WP_000439846.1 or C22711_RS18570 | -
3-dehydroquinate dehydratase, irreversible | 3-Dehydroquinate => 3-Dehydroshikimate + Water | cytosol | 4.2.1.10 | C22711_RS13090 | -
shikimate dehydrogenase | 3-Dehydroshikimate + proton + Nicotinamide adenine dinucleotide phosphate - reduced <=> Nicotinamide adenine dinucleotide phosphate + Shikimate | cytosol | 1.1.1.25 | C22711_RS18075 or C22711_RS13095 or WP_000727834.1 or WP_000451211.1 or WP_000383460.1 | -
shikimate:NAD+ 3-oxidoreductase | Nicotinamide adenine dinucleotide + Shikimate <=> 3-Dehydroshikimate + proton + Nicotinamide adenine dinucleotide - reduced | cytosol | - | WP_000383460.1 | -
shikimate kinase | ATP + Shikimate => ADP + proton + Shikimate 5-phosphate | cytosol | 2.7.1.71 | 1048254.3.2423_1.peg | -
3-phosphoshikimate 1-carboxyvinyltransferase | Phosphoenolpyruvate + Shikimate 5-phosphate <=> 5-O-(1-Carboxyvinyl)-3-phosphoshikimate + hydrogenphosphate | cytosol | 2.5.1.19 | 1048254.3.4600_6.peg | -
chorismate synthase | 5-O-(1-Carboxyvinyl)-3-phosphoshikimate => chorismate + hydrogenphosphate | cytosol | 4.2.3.5 | 1048254.3.1256_9.peg | -
chorismate mutase | chorismate => Prephenate | cytosol | 5.4.99.5 | 1048254.3.1542_10_13.peg or 1048254.3.1543_10_23.peg or 1048254.3.4117_10.peg | -
L-arogenate aminotransferase | L-Arogenate + 2-Oxoglutarate <=> L-glutamate + Prephenate | cytosol | - | WP_001297164.1 or C22711_RS15270 | -
Phenylalanine Transaminase | 2-Oxoglutarate + L-phenylalanine <=> L-glutamate + keto-phenylpyruvate | cytosol | 2.6.1.1, 2.6.1.42, 2.6.1.5, 2.6.1.57, 2.6.1.58, 2.6.1.9 | 1048254.3.174_21.peg or 1048254.3.3205_16.peg or 1048254.3.3562_21.peg or 1048254.3.4622_21.peg or 1048254.3.959_20.peg | -
L-arogenate:2-oxoglutarate aminotransferase | L-Arogenate + Oxaloacetate <=> L-aspartate + Prephenate | cytosol | 2.6.1.57 | 1048254.3.174_21.peg or 1048254.3.3205_16.peg or 1048254.3.3562_21.peg or 1048254.3.4622_21.peg or 1048254.3.959_20.peg | -
prephenate dehydratase | proton + Prephenate => Carbon dioxide + Water + keto-phenylpyruvate | cytosol | 4.2.1.51 | 1048254.3.1542_10_13.peg | -
L-quinate:NADP+ 3-oxidoreductase | Nicotinamide adenine dinucleotide phosphate + Quinate <=> 3-Dehydroquinate + proton + Nicotinamide adenine dinucleotide phosphate - reduced | cytosol | - | WP_000383460.1 | -
Quinate:NAD+ 5-oxidoreductase | Nicotinamide adenine dinucleotide + Quinate <=> 3-Dehydroquinate + proton + Nicotinamide adenine dinucleotide - reduced | cytosol | - | WP_000383460.1 | -
Melilotate 3-monooxygenase | proton + Melilotate + Nicotinamide adenine dinucleotide - reduced + O2 => 3-(2,3-Dihydroxyphenyl)propanoate + Water + Nicotinamide adenine dinucleotide | cytosol | 1.14.13.4 | C22711_RS24875 | -
L-Phenylalanine Carboxy-Lyase | proton + L-phenylalanine => Carbon dioxide + 2-phenylethanamine | cytosol | 4.1.1.28, 4.1.1.53 | C22711_RS25985 or WP_001005579.1 | -
Phenylpropanoate Dioxygenase | proton + Nicotinamide adenine dinucleotide - reduced + O2 + Phenylpropanoate => cis-3-(3-carboxyethyl)-3,5-cyclohexadiene-1,2-diol + Nicotinamide adenine dinucleotide | cytosol | 1.14.12.19 | C22711_RS00305 or C22711_RS00300 or (C22711_RS00285 and C22711_RS00295) | -
2,3-dihydroxyphenylpropionate dehydrogenase | cis-3-(3-carboxyethyl)-3,5-cyclohexadiene-1,2-diol + Nicotinamide adenine dinucleotide => 3-(2,3-Dihydroxyphenyl)propanoate + proton + Nicotinamide adenine dinucleotide - reduced | cytosol | 1.3.1.87 | C22711_RS00290 | -
Phenylacetaldehyde:NAD+ Oxidoreductase Phenylalanine Metabolism Styrene Degradation | Water + Nicotinamide adenine dinucleotide + phenylacetaldehyde => 2 proton + Nicotinamide adenine dinucleotide - reduced + phenylacetate | cytosol | 1.2.1.5 | WP_000138619.1 or C22711_RS22240 | -
Phenylacetate Coenzyme A Ligase | ATP + Coenzyme A + phenylacetate => AMP + phenylacetyl-CoA(4-) + Diphosphate | cytosol | 6.2.1.30 | - | -
predicted multicomponent oxygenase/reductase subunit for phenylacetic acid degradation | Water + O2 + phenylacetyl-CoA(4-) => cis-dihydrodiol derivative of phenylacetyl-CoA | cytosol | 1.14.13.149 | - | -
Beta-ketoadipyl-CoA thiolase | Coenzyme A + cis-dihydrodiol derivative of phenylacetyl-CoA + Water => Acetyl-CoA + 3-hydroxyadipyl-CoA | cytosol | 2.3.1.16 | - | -